One subsystem of gapfilled_cpd00002_c0 (C-CoMP-STC/GEM-mit1002), a genome-scale metabolic model of an organism or community that the file does not name: 9 reactions and 6 genes.
The model file names no subsystems; reactions are grouped by the subsystem or pathway that their identifiers have in BiGG, VMH, KEGG or MetaCyc, so a group may be only a fragment of its pathway.

reaction | equation | compartment | EC | gene rule | PMID
D-ribulose 5-phosphate formate-lyase (L-3,4-dihydroxybutan-2-one 4-phosphate-forming) | D-Ribulose5-phosphate → Formate + H+ + 3-4-dihydroxy-2-butanone4-phosphate | cytosol | 4.1.99.12 | 2608 | -
5-amino-6-(D-ribitylamino)uracil butanedionetransferase | 4--1-D-Ribitylamino-5-aminouracil + 3-4-dihydroxy-2-butanone4-phosphate → 2 H2O + Phosphate + H+ + 6-7-Dimethyl-8--1-D-ribityllumazine | cytosol | 2.5.1.78 | 2607 | -
6,7-Dimethyl-8-(1-D-ribityl)lumazine:6,7-dimethyl-8-(1-D-ribityl)lumazine 2,3-butanediyltransferase | H+ + 2 6-7-Dimethyl-8--1-D-ribityllumazine → Riboflavin + 4--1-D-Ribitylamino-5-aminouracil | cytosol | 2.5.1.9 | 2609 | -
ATP:riboflavin 5'-phosphotransferase | ATP + Riboflavin → ADP + FMN + H+ | cytosol | 2.7.1.26 | 2653 | -
ATP:FMN adenylyltransferase | ATP + FMN → PPi + FAD | cytosol | 2.7.7.2 | 2653 | -
GTP 7,8-8,9-dihydrolase (diphosphate-forming) | 3 H2O + GTP → PPi + Formate + 3 H+ + 2,5-Diamino-6-(5'-phosphoribosylamino)-4-pyrimidineone | cytosol | 3.5.4.25 | 138 or 2608 | -
2,5-Diamino-6-hydroxy-4-(5-phosphoribosylamino)-pyrimidine 2-aminohydrolase | H2O + H+ + 2,5-Diamino-6-(5'-phosphoribosylamino)-4-pyrimidineone → NH3 + 5-Amino-6--5-phosphoribosylaminouracil | cytosol | 3.5.4.26 | 2610 | -
5-amino-6-(5-phosphoribitylamino)uracil:NADP+ 1'-oxidoreductase | NADP + 5-Amino-6--5-phosphoribitylaminouracil ⇌ NADPH + H+ + 5-Amino-6--5-phosphoribosylaminouracil | cytosol | 1.1.1.193 | 2610 | -
2,5-diamino-6-ribitylamino-4(3H)-pyrimidinone 5'-phosphate deaminase | H2O + H+ + 2,5-diamino-6-ribitylamino-4(3H)-pyrimidinone 5'-phosphate → NH3 + 5-Amino-6--5-phosphoribitylaminouracil | cytosol | 3.5.4.- | 2610 | -

Subsystem: Riboflavin metabolism